Pathway: Peptidoglycan biosynthesis - Bacillus subtilis XF-1
KEGG pathway bsx00550
Organism: Bacillus subtilis XF-1 (Prokaryotes > Bacteria > Bacilli > Bacillus)
Projected from a reference pathway through KEGG orthologs, so not all of it need apply to this organism.
Class: Metabolism > Glycan biosynthesis and metabolism

Peptidoglycan is a macromolecule made of long aminosugar strands cross-linked by short peptides. It forms the cell wall in bacteria surrounding the cytoplasmic membrane. The glycan strands are typically comprised of repeating N-acetylglucosamine (GlcNAc) and N-acetylmuramic acid (MurNAc) disaccharides. Each MurNAc is linked to a peptide of three to five amino acid residues. Disaccharide subunits are first assembled on the cytoplasmic side of the bacterial membrane on a polyisoprenoid anchor (lipid I and II). Polymerization of disaccharide subunits by transglycosylases and cross-linking of glycan strands by transpeptidases occur on the other side of the membrane. Bacterial cell wall biosynthesis inhibitors form a major class of antibiotics.

Reactions
* UDP-N-acetyl-alpha-D-glucosamine => UDP-N-acetyl-3-(1-carboxyvinyl)-D-glucosamine. Phosphoenolpyruvate + UDP-N-acetyl-alpha-D-glucosamine <=> UDP-N-acetyl-3-(1-carboxyvinyl)-D-glucosamine + Orthophosphate (R00660, EC 2.5.1.7). Catalysed by UDP-N-acetylglucosamine 1-carboxyvinyltransferase: murAA (C663_3575), murAB (C663_3610).
* UDP-N-acetyl-3-(1-carboxyvinyl)-D-glucosamine => UDP-N-acetylmuramate. UDP-N-acetylmuramate + NAD+ <=> UDP-N-acetyl-3-(1-carboxyvinyl)-D-glucosamine + NADH + H+ (R03191, EC 1.3.1.98). Catalysed by UDP-N-acetylmuramate dehydrogenase: murB (C663_1567).
* UDP-N-acetylmuramate => UDP-N-acetylmuramoyl-L-alanine. ATP + UDP-N-acetylmuramate + L-Alanine <=> ADP + Orthophosphate + UDP-N-acetylmuramoyl-L-alanine (R03193, EC 6.3.2.8). Catalysed by UDP-N-acetylmuramate--alanine ligase: murC (C663_2827).
* UDP-N-acetylmuramoyl-L-alanine => UDP-N-acetylmuramoyl-L-alanyl-D-glutamate. ATP + UDP-N-acetylmuramoyl-L-alanine + D-Glutamate <=> ADP + Orthophosphate + UDP-N-acetylmuramoyl-L-alanyl-D-glutamate (R02783, EC 6.3.2.9). Catalysed by UDP-N-acetylmuramoylalanine--D-glutamate ligase: murD (C663_1564).
* UDP-N-acetylmuramoyl-L-alanyl-gamma-D-glutamyl-L-lysine + D-Alanyl-D-alanine => UDPMurNAc(oyl-L-Ala-D-gamma-Glu-L-Lys-D-Ala-D-Ala). ATP + UDP-N-acetylmuramoyl-L-alanyl-gamma-D-glutamyl-L-lysine + D-Alanyl-D-alanine <=> ADP + Orthophosphate + UDPMurNAc(oyl-L-Ala-D-gamma-Glu-L-Lys-D-Ala-D-Ala) (R04573, EC 6.3.2.10). Catalysed by UDP-N-acetylmuramoyl-tripeptide--D-alanyl-D-alanine ligase: murF (C663_0455).
* UDPMurNAc(oyl-L-Ala-D-gamma-Glu-L-Lys-D-Ala-D-Ala) + di-trans,poly-cis-Undecaprenyl phosphate => MurAc(oyl-L-Ala-D-gamma-Glu-L-Lys-D-Ala-D-Ala)-diphospho-undecaprenol. UDPMurNAc(oyl-L-Ala-D-gamma-Glu-L-Lys-D-Ala-D-Ala) + di-trans,poly-cis-Undecaprenyl phosphate <=> UMP + MurAc(oyl-L-Ala-D-gamma-Glu-L-Lys-D-Ala-D-Ala)-diphospho-undecaprenol (R05629, EC 2.7.8.13). Catalysed by phospho-N-acetylmuramoyl-pentapeptide-transferase: mraY (C663_1563).
* MurAc(oyl-L-Ala-D-gamma-Glu-L-Lys-D-Ala-D-Ala)-diphospho-undecaprenol => Undecaprenyl-diphospho-N-acetylmuramoyl-(N-acetylglucosamine)-L-alanyl-gamma-D-glutamyl-L-lysyl-D-alanyl-D-alanine. MurAc(oyl-L-Ala-D-gamma-Glu-L-Lys-D-Ala-D-Ala)-diphospho-undecaprenol + UDP-N-acetyl-alpha-D-glucosamine <=> Undecaprenyl-diphospho-N-acetylmuramoyl-(N-acetylglucosamine)-L-alanyl-gamma-D-glutamyl-L-lysyl-D-alanyl-D-alanine + UDP (R05662, EC 2.4.1.227). Catalysed by UDP-N-acetylglucosamine--N-acetylmuramyl-(pentapeptide) pyrophosphoryl-undecaprenol N-acetylglucosamine transferase: murG (C663_1566).
* UDP-N-acetylmuramoyl-L-alanyl-D-glutamate => UDP-N-acetylmuramoyl-L-alanyl-gamma-D-glutamyl-meso-2,6-diaminopimelate. ATP + UDP-N-acetylmuramoyl-L-alanyl-D-glutamate + meso-2,6-Diaminoheptanedioate <=> ADP + Orthophosphate + UDP-N-acetylmuramoyl-L-alanyl-gamma-D-glutamyl-meso-2,6-diaminopimelate (R02788, EC 6.3.2.13). Catalysed by UDP-N-acetylmuramoyl-L-alanyl-D-glutamate--2,6-diaminopimelate ligase: murE (C663_1562).
* UDP-N-acetylmuramoyl-L-alanyl-gamma-D-glutamyl-meso-2,6-diaminopimelate + D-Alanyl-D-alanine => UDP-N-acetylmuramoyl-L-alanyl-D-glutamyl-6-carboxy-L-lysyl-D-alanyl-D-alanine. ATP + UDP-N-acetylmuramoyl-L-alanyl-gamma-D-glutamyl-meso-2,6-diaminopimelate + D-Alanyl-D-alanine <=> ADP + Orthophosphate + UDP-N-acetylmuramoyl-L-alanyl-D-glutamyl-6-carboxy-L-lysyl-D-alanyl-D-alanine (R04617, EC 6.3.2.10). Catalysed by UDP-N-acetylmuramoyl-tripeptide--D-alanyl-D-alanine ligase: murF.
* UDP-N-acetylmuramoyl-L-alanyl-D-glutamyl-6-carboxy-L-lysyl-D-alanyl-D-alanine + di-trans,poly-cis-Undecaprenyl phosphate => Undecaprenyl-diphospho-N-acetylmuramoyl-L-alanyl-D-glutamyl-meso-2,6-diaminopimeloyl-D-alanyl-D-alanine. UDP-N-acetylmuramoyl-L-alanyl-D-glutamyl-6-carboxy-L-lysyl-D-alanyl-D-alanine + di-trans,poly-cis-Undecaprenyl phosphate <=> UMP + Undecaprenyl-diphospho-N-acetylmuramoyl-L-alanyl-D-glutamyl-meso-2,6-diaminopimeloyl-D-alanyl-D-alanine (R05630, EC 2.7.8.13). Catalysed by phospho-N-acetylmuramoyl-pentapeptide-transferase: mraY.
* Undecaprenyl-diphospho-N-acetylmuramoyl-L-alanyl-D-glutamyl-meso-2,6-diaminopimeloyl-D-alanyl-D-alanine => Undecaprenyl-diphospho-N-acetylmuramoyl-(N-acetylglucosamine)-L-alanyl-D-glutamyl-meso-2,6-diaminopimeloyl-D-alanyl-D-alanine. Undecaprenyl-diphospho-N-acetylmuramoyl-L-alanyl-D-glutamyl-meso-2,6-diaminopimeloyl-D-alanyl-D-alanine + UDP-N-acetyl-alpha-D-glucosamine <=> Undecaprenyl-diphospho-N-acetylmuramoyl-(N-acetylglucosamine)-L-alanyl-D-glutamyl-meso-2,6-diaminopimeloyl-D-alanyl-D-alanine + UDP (R05032, EC 2.4.1.227). Catalysed by UDP-N-acetylglucosamine--N-acetylmuramyl-(pentapeptide) pyrophosphoryl-undecaprenol N-acetylglucosamine transferase: murG.
* UDP-N-acetyl-3-(1-carboxyvinyl)-D-glucosamine => UDP-N-acetylmuramate. UDP-N-acetylmuramate + NADP+ <=> UDP-N-acetyl-3-(1-carboxyvinyl)-D-glucosamine + NADPH + H+ (R03192, EC 1.3.1.98). Catalysed by UDP-N-acetylmuramate dehydrogenase: murB.
* D-Alanine <=> D-Alanyl-D-alanine. ATP + 2 D-Alanine <=> ADP + Orthophosphate + D-Alanyl-D-alanine (R01150, EC 6.3.2.4). Catalysed by D-alanine-D-alanine ligase: ddl (C663_0454).
* di-trans,poly-cis-Undecaprenol => di-trans,poly-cis-Undecaprenyl phosphate. ATP + di-trans,poly-cis-Undecaprenol <=> ADP + di-trans,poly-cis-Undecaprenyl phosphate (R05626, EC 2.7.1.66). Catalysed by undecaprenol kinase: dgkA (C663_2413).
* trans,trans-Farnesyl diphosphate => di-trans,poly-cis-Undecaprenyl diphosphate. trans,trans-Farnesyl diphosphate + 8 Isopentenyl diphosphate <=> di-trans,poly-cis-Undecaprenyl diphosphate + 8 Diphosphate (R06447, EC 2.5.1.31). Catalysed by undecaprenyl diphosphate synthase: uppS (C663_1699).
* di-trans,poly-cis-Undecaprenyl diphosphate => di-trans,poly-cis-Undecaprenyl phosphate. di-trans,poly-cis-Undecaprenyl diphosphate + H2O <=> di-trans,poly-cis-Undecaprenyl phosphate + Orthophosphate (R05627, EC 3.6.1.27). Catalysed by undecaprenyl-diphosphatase: uppP (C663_2968); undecaprenyl-diphosphatase: ywoA (C663_3547), bcrC (C663_0178).

Other genes on the map
* ponA (C663_2105): peptidoglycan glycosyltransferase (penicillin-binding proteins 1A and 1B) [K05366; EC 2.4.99.28, 3.4.16.4]
* pbpF (C663_1035): penicillin-binding protein [K12555; EC 2.4.99.28, 3.4.16.4]
* pbpD (C663_3010): penicillin-binding protein 4 [K18770; EC 2.4.99.28, 3.4.16.4]
* ywhE (C663_3656): sporulation specific penicillin-binding protein [K21464; EC 2.4.99.28, 3.4.16.4]
* pbpB (C663_1560): penicillin-binding protein 2B [K08724]
* spoVD (C663_1561): penicillin-binding protein [K08384]
* pbpA (C663_2383): transpeptidase (penicillin-binding protein 2A) [K21465]
* C663_1441: hypothetical protein [K21466]
* dacA (C663_0012): D-alanyl-D-alanine carboxypeptidase [K07258; EC 3.4.16.4]
* dacF (C663_2224): D-alanyl-D-alanine carboxypeptidase [K07258; EC 3.4.16.4]
* dacB (C663_2196): D-alanyl-D-alanine carboxypeptidase [K07258; EC 3.4.16.4]
* dacC (C663_1897): D-alanyl-D-alanine carboxypeptidase [K07259; EC 3.4.16.4, 3.4.21.-]
* C663_0166: hypothetical protein [K21469; EC 3.4.16.4]
* yodJ (C663_2017): D-alanyl-D-alanine carboxypeptidase lipoprotein [K07260; EC 3.4.17.14]
